# O-Antigen nucleotide sugar biosynthesis - Leptotrichia sp. oral taxon 847
KEGG pathway lot00541
Organism: Leptotrichia sp. oral taxon 847 (Prokaryotes > Bacteria > Fusobacteriota > Leptotrichia)
Projected from a reference pathway through KEGG orthologs, so not all of it need apply to this organism.
Only part of this genome's gene assignments is listed here.
Class: Metabolism > Glycan biosynthesis and metabolism

CMP-KDO biosynthesis, ribulose-5P => CMP-KDO (module M00063, complete in this genome):
(1) D-Ribulose 5-phosphate <=> D-Arabinose 5-phosphate. D-Arabinose 5-phosphate <=> D-Ribulose 5-phosphate (R01530, EC 5.3.1.13). Catalysed by arabinose-5-phosphate isomerase: AXF11_00905.
(2) D-Arabinose 5-phosphate => 3-Deoxy-D-manno-octulosonate 8-phosphate. 3-Deoxy-D-manno-octulosonate 8-phosphate + Orthophosphate <=> Phosphoenolpyruvate + D-Arabinose 5-phosphate + H2O (R03254, EC 2.5.1.55). Catalysed by 2-dehydro-3-deoxyphosphooctonate aldolase (KDO 8-P synthase): AXF11_01970.
(3) 3-Deoxy-D-manno-octulosonate 8-phosphate => 3-Deoxy-D-manno-octulosonate. 3-Deoxy-D-manno-octulosonate 8-phosphate + H2O <=> 3-Deoxy-D-manno-octulosonate + Orthophosphate (R03350, EC 3.1.3.45). Catalysed by 3-deoxy-D-manno-octulosonate 8-phosphate phosphatase (KDO 8-P phosphatase): AXF11_06610.
(4) 3-Deoxy-D-manno-octulosonate => CMP-3-deoxy-D-manno-octulosonate. CTP + 3-Deoxy-D-manno-octulosonate <=> Diphosphate + CMP-3-deoxy-D-manno-octulosonate (R03351, EC 2.7.7.38). Catalysed by 3-deoxy-manno-octulosonate cytidylyltransferase (CMP-KDO synthetase): AXF11_07750.

dTDP-L-Rha biosynthesis, Glc-1P => dTDP-L-Rha (module M00793, complete in this genome):
(1) D-Glucose 1-phosphate => dTDP-glucose. dTTP + D-Glucose 1-phosphate <=> Diphosphate + dTDP-glucose (R02328, EC 2.7.7.24). Catalysed by glucose-1-phosphate thymidylyltransferase: AXF11_05695.
(2) dTDP-glucose => dTDP-4-oxo-6-deoxy-D-glucose. dTDP-glucose <=> dTDP-4-oxo-6-deoxy-D-glucose + H2O (R06513, EC 4.2.1.46). Catalysed by dTDP-glucose 4,6-dehydratase: AXF11_05130.
(3) dTDP-4-oxo-6-deoxy-D-glucose <=> dTDP-4-dehydro-beta-L-rhamnose (R06514, EC 5.1.3.13). Catalysed by dTDP-4-dehydrorhamnose 3,5-epimerase: AXF11_05125.
(4) dTDP-4-dehydro-beta-L-rhamnose => dTDP-L-rhamnose. dTDP-L-rhamnose + NADP+ <=> dTDP-4-dehydro-beta-L-rhamnose + NADPH + H+ (R02777, EC 1.1.1.133). Catalysed by dTDP-4-dehydrorhamnose reductase: AXF11_05820.

GDP-D-Rha biosynthesis, GDP-Man => GDP-D-Rha (module M01018, complete in this genome):
(1) GDP-mannose => GDP-4-dehydro-6-deoxy-D-mannose. GDP-mannose <=> GDP-4-dehydro-6-deoxy-D-mannose + H2O (R00888, EC 4.2.1.47). Catalysed by GDPmannose 4,6-dehydratase: AXF11_05705.
(2) GDP-4-dehydro-6-deoxy-D-mannose => GDP-6-deoxy-D-mannose. GDP-6-deoxy-D-mannose + NAD+ <=> GDP-4-dehydro-6-deoxy-D-mannose + NADH + H+ (R03397, EC 1.1.1.281). Catalysed by GDP-4-dehydro-6-deoxy-D-mannose reductase: AXF11_05710. Alternatively: GDP-6-deoxy-D-mannose + NADP+ <=> GDP-4-dehydro-6-deoxy-D-mannose + NADPH + H+ (R03399, EC 1.1.1.281). Catalysed by GDP-4-dehydro-6-deoxy-D-mannose reductase: AXF11_05710.

ADP-LDmanHep biosynthesis, sedoheptulose-7P => ADP-LDmanHep (module M00064, partly present):
(1) Sedoheptulose 7-phosphate <=> D-glycero-beta-D-manno-Heptose 7-phosphate (R05645, EC 5.3.1.28). Catalysed by D-sedoheptulose 7-phosphate isomerase: AXF11_08445.
(2) D-glycero-beta-D-manno-Heptose 7-phosphate => D-glycero-beta-D-manno-Heptose 1,7-bisphosphate. ATP + D-glycero-beta-D-manno-Heptose 7-phosphate <=> ADP + D-glycero-beta-D-manno-Heptose 1,7-bisphosphate (R05646, EC 2.7.1.167). Catalysed by D-glycero-beta-D-manno-heptose-7-phosphate kinase: AXF11_07410.
(3) D-glycero-beta-D-manno-Heptose 1,7-bisphosphate => D-glycero-beta-D-manno-Heptose 1-phosphate. D-glycero-beta-D-manno-Heptose 1,7-bisphosphate + H2O <=> D-glycero-beta-D-manno-Heptose 1-phosphate + Orthophosphate (R05647, EC 3.1.3.82). Catalysed by D-glycero-D-manno-heptose 1,7-bisphosphate phosphatase: AXF11_05685.
(4) D-glycero-beta-D-manno-Heptose 1-phosphate => ADP-D-glycero-beta-D-manno-heptose. ATP + D-glycero-beta-D-manno-Heptose 1-phosphate <=> Diphosphate + ADP-D-glycero-beta-D-manno-heptose (R05644, EC 2.7.7.70). Catalysed by D-glycero-beta-D-manno-heptose 1-phosphate adenylyltransferase: AXF11_04965.
(5) ADP-D-glycero-beta-D-manno-heptose => ADP-L-glycero-beta-D-manno-heptose. Reaction R05176.

GDP-DDmanHep biosynthesis, sedoheptulose-7P => GDP-DDmanHep (module M01028, partly present):
(1) Sedoheptulose 7-phosphate <=> D-glycero-alpha-D-manno-Heptose 7-phosphate (R09769, EC 5.3.1.28). Catalysed by D-sedoheptulose 7-phosphate isomerase: AXF11_08445.
(2) D-glycero-alpha-D-manno-Heptose 7-phosphate => D-glycero-alpha-D-manno-Heptose 1,7-bisphosphate. Reaction R09770.
(3) D-glycero-alpha-D-manno-Heptose 1,7-bisphosphate => D-glycero-alpha-D-manno-Heptose 1-phosphate. D-glycero-alpha-D-manno-Heptose 1,7-bisphosphate + H2O <=> D-glycero-alpha-D-manno-Heptose 1-phosphate + Orthophosphate (R09771, EC 3.1.3.83). Catalysed by D-glycero-D-manno-heptose 1,7-bisphosphate phosphatase: AXF11_05685.
(4) D-glycero-alpha-D-manno-Heptose 1-phosphate => GDP-D-glycero-alpha-D-manno-heptose. Reaction R09772.

Further reactions:
  UDP-glucose => UDP-glucuronate. UDP-glucose + H2O + 2 NAD+ <=> UDP-glucuronate + 2 NADH + 2 H+ (R00286, EC 1.1.1.22). Catalysed by UDPglucose 6-dehydrogenase: AXF11_03510.
  D-Mannose 1-phosphate <=> GDP-mannose. GTP + D-Mannose 1-phosphate <=> Diphosphate + GDP-mannose (R00885, EC 2.7.7.13). Catalysed by mannose-1-phosphate guanylyltransferase: AXF11_00910, AXF11_05700.
  D-Glucose 1-phosphate <=> UDP-glucose. UTP + D-Glucose 1-phosphate <=> Diphosphate + UDP-glucose (R00289, EC 2.7.7.9). Catalysed by UTP--glucose-1-phosphate uridylyltransferase: AXF11_00065.
  N-Acetyl-alpha-D-glucosamine 1-phosphate => UDP-N-acetyl-alpha-D-glucosamine. UTP + N-Acetyl-alpha-D-glucosamine 1-phosphate <=> Diphosphate + UDP-N-acetyl-alpha-D-glucosamine (R00416, EC 2.7.7.23). Catalysed by bifunctional UDP-N-acetylglucosamine pyrophosphorylase / glucosamine-1-phosphate N-acetyltransferase: glmU (AXF11_06370).

Modules complete in this genome:
  CMP-KDO biosynthesis, ribulose-5P => CMP-KDO (M00063)
  dTDP-L-Rha biosynthesis, Glc-1P => dTDP-L-Rha (M00793)
  GDP-D-Rha biosynthesis, GDP-Man => GDP-D-Rha (M01018)
